One subsystem of AGORA2 Campylobacter coli LMG 9860, a genome-scale metabolic model of Campylobacter coli LMG 9860, version 2.01: 11 reactions and 16 genes.

1. adenylsuccinate lyase, EC 4.3.2.2
   N6-(1,2-Dicarboxyethyl)-AMP <=> AMP + Fumarate  (cytosol)
   Genes: (WP_002785492.1 or WP_002839238.1 or CCO88_RS01480 or WP_002838970.1 or CCO88_RS00130) or (CCO88_RS00130 or WP_002838970.1 or WP_002785492.1 or CCO88_RS01480 or WP_002839238.1)

2. adenylosuccinate lyase, EC 4.3.2.2
   (S)-2-[5-Amino-1-(5-phospho-D-ribosyl)imidazole-4-carboxamido]succinate <=> 5-Amino-1-(5-Phospho-D-ribosyl)imidazole-4-carboxamide + Fumarate  (cytosol)
   Genes: (WP_002785492.1 or WP_002839238.1 or CCO88_RS01480 or WP_002838970.1 or CCO88_RS00130) or (WP_002838970.1 or CCO88_RS00130 or WP_002785492.1 or WP_002839238.1 or CCO88_RS01480)

3. Phosphoribosylaminoimidazolecarboxamide Formyltransferase, EC 2.1.2.3
   10-Formyltetrahydrofolate + 5-Amino-1-(5-Phospho-D-ribosyl)imidazole-4-carboxamide <=> 5-Formamido-1-(5-phospho-D-ribosyl)imidazole-4-carboxamide + 5,6,7,8-Tetrahydrofolate  (cytosol)
   Genes: 887308.3.1062_12.peg

4. IMP Cyclohydrolase, EC 2.1.2.3, 3.5.4.10
   H2O + IMP <=> 5-Formamido-1-(5-phospho-D-ribosyl)imidazole-4-carboxamide  (cytosol)
   Genes: 887308.3.1062_12.peg

5. Glutamine Phosphoribosyldiphosphate Amidotransferase, EC 2.4.2.14
   L-glutamine + H2O + 5-Phospho-alpha-D-ribose 1-diphosphate => L-glutamate + Diphosphate + 5-Phospho-beta-D-ribosylamine  (cytosol)
   Genes: 887308.3.1626.peg or 887308.3.3.peg

6. phosphoribosylglycinamide synthetase, EC 6.3.4.13
   ATP + Glycine + 5-Phospho-beta-D-ribosylamine => ADP + N1-(5-Phospho-D-ribosyl)glycinamide + H+ + phosphate  (cytosol)
   Genes: 887308.3.1281.peg

7. phosphoribosylglycinamide formyltransferase, irreversible, EC 2.1.2.2
   10-Formyltetrahydrofolate + N1-(5-Phospho-D-ribosyl)glycinamide => N2-Formyl-N1-(5-phospho-D-ribosyl)glycinamide + H+ + 5,6,7,8-Tetrahydrofolate  (cytosol)
   Genes: 887308.3.496_3.peg

8. Phosphoribosylformylglycinamidine Synthase, EC 6.3.5.3
   ATP + N2-Formyl-N1-(5-phospho-D-ribosyl)glycinamide + L-glutamine + H2O => ADP + 2-(Formamido)-N1-(5-phospho-D-ribosyl)acetamidine + L-glutamate + H+ + phosphate  (cytosol)
   Genes: 887308.3.1064_5.peg or 887308.3.926_6.peg or 887308.3.927_7.peg

9. phosphoribosylaminoimidazole synthase, EC 6.3.3.1
   ATP + 2-(Formamido)-N1-(5-phospho-D-ribosyl)acetamidine => ADP + 5-amino-1-(5-phospho-D-ribosyl)imidazole + 2 H+ + phosphate  (cytosol)
   Genes: 887308.3.646_8.peg

10. Phosphoribosylaminoimidazole carboxylase, EC 4.1.1.21
   5-amino-1-(5-phospho-D-ribosyl)imidazole + ATP + Bicarbonate => 5-amino-1-(5-phospho-D-ribosyl)imidazole-4-carboxylate + ADP + H+ + phosphate  (cytosol)
   Genes: 887308.3.156_22.peg

11. phosphoribosylaminoimidazolesuccinocarboxamide synthase, EC 6.3.2.6
   5-amino-1-(5-phospho-D-ribosyl)imidazole-4-carboxylate + L-aspartate + ATP => (S)-2-[5-Amino-1-(5-phospho-D-ribosyl)imidazole-4-carboxamido]succinate + ADP + H+ + phosphate  (cytosol)
   Genes: 887308.3.928_10.peg

Genes: WP_002785492.1, WP_002839238.1, CCO88_RS01480, WP_002838970.1, CCO88_RS00130, 887308.3.1062_12.peg, 887308.3.156_22.peg, 887308.3.496_3.peg, 887308.3.1626.peg, 887308.3.3.peg, 887308.3.1281.peg, 887308.3.646_8.peg, 887308.3.928_10.peg, 887308.3.1064_5.peg, 887308.3.926_6.peg, 887308.3.927_7.peg

Subsystem: Purine synthesis